Pentose phosphate pathway in Yarrowia lipolytica
Subsystem of v4.1.2 (Halion1/dFBA-Y.lipo), a genome-scale metabolic model of Yarrowia lipolytica. It holds 21 reactions and 20 genes.

1. D-fructose 1-phosphate D-glyceraldehyde-3-phosphate-lyase (y000322), EC 4.1.2.13
   D-fructose 1-phosphate <-> D-glyceraldehyde + dihydroxyacetone phosphate  (cytoplasm)
   Genes: YALI0E26004g
   KEGG R02568
   Note: Reaction included due to orthology and bidirectional BLAST with S. cerevisiae gene, added by getModelFromHomology

2. fructose-bisphosphate aldolase (y000450), EC 4.1.2.13
   D-fructose 1,6-bisphosphate <-> dihydroxyacetone phosphate + glyceraldehyde 3-phosphate  (cytoplasm)
   Genes: YALI0E26004g
   Evidence: PMID 8435847
   Note: Reaction included due to orthology and bidirectional BLAST with S. cerevisiae gene, added by getModelFromHomology

3. sedoheptulose 1,7-bisphosphate D-glyceraldehyde-3-phosphate-lyase (y000990), EC 4.1.2.13
   sedoheptulose 1,7-bisphosphate <-> D-erythrose 4-phosphate + dihydroxyacetone phosphate  (cytoplasm)
   Genes: YALI0E26004g
   KEGG R01829
   Note: Reaction included due to orthology and bidirectional BLAST with S. cerevisiae gene, added by getModelFromHomology

4. transaldolase (y001048), EC 2.2.1.2
   glyceraldehyde 3-phosphate + sedoheptulose 7-phosphate <-> D-erythrose 4-phosphate + D-fructose 6-phosphate  (cytoplasm)
   Genes: YALI0F15587g
   Evidence: PMID 8300619
   Note: Reaction included due to orthology and bidirectional BLAST with S. cerevisiae gene, added by getModelFromHomology

5. transketolase 2 (y001050), EC 2.2.1.1
   D-erythrose 4-phosphate + D-xylulose 5-phosphate <-> D-fructose 6-phosphate + glyceraldehyde 3-phosphate  (cytoplasm)
   Genes: YALI0E06479g
   Note: Reaction included due to orthology and bidirectional BLAST with S. cerevisiae gene, added by getModelFromHomology

6. glucose-6-phosphate isomerase (y000467), EC 5.3.1.9
   D-glucose 6-phosphate <-> D-fructose 6-phosphate  (cytoplasm)
   Genes: YALI0F07711g
   Evidence: PMID 8435847
   KEGG R00771
   Note: Reaction included due to orthology and bidirectional BLAST with S. cerevisiae gene, added by getModelFromHomology

7. phosphofructokinase (y000886), EC 2.7.1.11
   ATP + D-fructose 6-phosphate -> ADP + D-fructose 1,6-bisphosphate + H+  (cytoplasm)
   Genes: YALI0D16357g and YALI0D16357g
   Evidence: PMID 3007939
   KEGG R00756
   Note: Reaction included due to bidirectional BLAST with S. cerevisiae gene, added by getModelFromHomology

8. fructose-bisphosphatase (y000449), EC 3.1.3.11
   D-fructose 1,6-bisphosphate + H2O -> D-fructose 6-phosphate + phosphate  (cytoplasm)
   Genes: YALI0A15972g
   KEGG R00762
   Note: Reaction included due to orthology and bidirectional BLAST with S. cerevisiae gene, added by getModelFromHomology

9. transketolase 1 (y001049), EC 2.2.1.1
   D-xylulose 5-phosphate + ribose-5-phosphate <-> glyceraldehyde 3-phosphate + sedoheptulose 7-phosphate  (cytoplasm)
   Genes: YALI0E06479g
   Evidence: PMID 8268320
   Note: Reaction included due to orthology and bidirectional BLAST with S. cerevisiae gene, added by getModelFromHomology

10. phosphofructokinase (s7p) (y000887), EC 2.7.1.11
   ATP + sedoheptulose 7-phosphate -> ADP + H+ + sedoheptulose 1,7-bisphosphate  (cytoplasm)
   Genes: YALI0D16357g and YALI0D16357g
   KEGG R01843
   Note: Reaction included due to bidirectional BLAST with S. cerevisiae gene, added by getModelFromHomology

11. deoxyribokinase (y000332), EC 2.7.1.15
   ATP + 2-deoxy-D-ribose -> ADP + H+ + 2-deoxy-D-ribose 5-phosphate  (cytoplasm)
   Genes: YALI0B14927g
   KEGG R02750
   Note: Reaction curated in iYali4.0

12. glucose 6-phosphate dehydrogenase (y000466), EC 1.1.1.49
   D-glucose 6-phosphate + NADP(+) -> 6-O-phosphono-D-glucono-1,5-lactone + H+ + NADPH  (cytoplasm)
   Genes: YALI0E22649g
   Evidence: PMID 2269430
   KEGG R00835
   Note: Reaction included due to orthology and bidirectional BLAST with S. cerevisiae gene, added by getModelFromHomology

13. 6-phosphogluconolactonase (y000091), EC 3.1.1.31
   6-O-phosphono-D-glucono-1,5-lactone + H2O -> 6-phospho-D-gluconate + H+  (cytoplasm)
   Genes: YALI0C19085g or YALI0E11671g
   Evidence: PMID 14454532
   KEGG R02035

14. phosphogluconate dehydrogenase (y000889), EC 1.1.1.44
   6-phospho-D-gluconate + NADP(+) -> CO2 + D-ribulose 5-phosphate + NADPH  (cytoplasm)
   Genes: YALI0B15598g
   Evidence: PMID 24626
   KEGG R01528
   Note: Reaction included due to orthology and bidirectional BLAST with S. cerevisiae gene, added by getModelFromHomology

15. ribose-5-phosphate isomerase (y000982), EC 5.3.1.6
   D-ribulose 5-phosphate <-> ribose-5-phosphate  (cytoplasm)
   Genes: YALI0B06941g
   Evidence: PMID 9763699
   Note: Reaction included due to bidirectional BLAST with S. cerevisiae gene, added by getModelFromHomology

16. phosphopentomutase (y000907), EC 5.4.2.2, 5.4.2.7
   alpha-D-ribose 1-phosphate <-> ribose-5-phosphate  (cytoplasm)
   Genes: YALI0E02090g or YALI0E02244g
   Note: Reaction included due to orthology and bidirectional BLAST with S. cerevisiae gene, added by getModelFromHomology

17. phosphoribosylpyrophosphate synthetase (y000916), EC 2.7.6.1
   ATP + ribose-5-phosphate -> AMP + H+ + PRPP  (cytoplasm)
   Genes: (YALI0E32351g and YALI0B00836g) or (YALI0F25047g and YALI0B13552g)
   Evidence: PMID 10212224
   Note: Reaction included due to orthology and bidirectional BLAST with S. cerevisiae gene, added by getModelFromHomology, manual curated grRules

18. ribulose 5-phosphate 3-epimerase (y000984), EC 5.1.3.1
   D-ribulose 5-phosphate <-> D-xylulose 5-phosphate  (cytoplasm)
   Genes: YALI0C11880g
   Evidence: PMID 9032985
   KEGG R01529
   Note: Reaction included due to orthology and bidirectional BLAST with S. cerevisiae gene, added by getModelFromHomology

19. phosphoglucomutase (y000888), EC 5.4.2.2
   D-glucose 6-phosphate <-> D-glucose 1-phosphate  (cytoplasm)
   Genes: YALI0E02090g
   Evidence: PMID 18042468, 8119301
   KEGG R08639
   Note: Reaction included due to orthology and bidirectional BLAST with S. cerevisiae gene, added by getModelFromHomology

20. ribokinase (y000969), EC 2.7.1.15
   ATP + D-ribose -> ADP + H+ + ribose-5-phosphate  (cytoplasm)
   Genes: YALI0B14927g
   Evidence: PMID 1964349
   Note: Reaction curated in iYali4.0

21. ATP:D-Gluconate 6-phosphotransferase (y200018), EC 2.7.1.12
   ATP + D-gluconate -> 6-phospho-D-gluconate + ADP + H+  (cytoplasm)
   Genes: YALI0F07821g
   Note: Reaction curated by previous model reconstruction (iNL895, iYL619_PCP, etc.)